Path2Models BMID000000142138: Tryptophan metabolism
Organism: Francisella tularensis subsp. holarctica F92
3 reactions and 3 genes.
The model assigns no subsystems; reactions are grouped by the KEGG pathway of their KEGG reaction, so a group may be only a fragment of its pathway. Arrows are two-way because the pipeline did not curate directions.

1. 3-(indol-3-yl)pyruvate carboxy-lyase [(2-indol-3-yl)acetaldehyde-forming] (MNXR3106_i), EC 4.1.1.43, 4.1.1.74
   H(+) + 3-(indol-3-yl)pyruvate ⇌ CO(2) + indole-3-acetaldehyde  (intracellular)
   Genes: F92_00035
   KEGG R01974

2. 2-oxoadipate dehydrogenase complex (MNXR103_i), EC 1.2.1.52, 1.2.4.2, 1.8.1.4, 2.3.1.61
   CoA + 2-oxoadipate(2-) + NAD(+) ⇌ NADH(2-) + CO(2) + glutaryl-CoA(5-)  (intracellular)
   Genes: F92_09885
   KEGG R01933

3. R02670 (MNXR46091_i), EC 1.11.1.21, 1.11.1.6
   2 H(+) + 2 hydrogen peroxide + 2 superoxide + Cinnavalininate ⇌ 2 3-hydroxyanthranilate + 4 dioxygen  (intracellular)
   Genes: F92_08335
   KEGG R02670

Genes: F92_00035, F92_09885, F92_08335